997879.7 (emmamglass/PATHGENN): Chloroalkane and chloroalkene degradation
Organism: Bacteroides fragilis CL03T12C07
4 reactions and 3 genes.
The model file names no subsystems; reactions are grouped by the subsystem or pathway that their identifiers have in BiGG, VMH, KEGG or MetaCyc, so a group may be only a fragment of its pathway.
The model names genes by KEGG entries, such as sld:T261_0279. These are probably homologs, not this organism's own genes.

- 2-Chloroethanal + H2O + NAD <=> Chloroacetic acid + NADH + 2 H+ in the cytosol. Chloroacetaldehyde:NAD+ oxidoreductase (EC 1.2.1.-, 1.2.1.3), encoded by sld:T261_0279.
- cis-3-Chloro-2-propene-1-ol + NAD <=> NADH + H+ + cis-3-Chloroallyl aldehyde in the cytosol. cis-3-Chloro-2-propene-1-ol:NAD+ oxidoreductase (EC 1.1.1.1), encoded by bfr:BF1290.
- cis-3-Chloroallyl aldehyde + H2O => cis-3-Chloroacrylic acid + 3 H+ in the cytosol. rxn06890 (EC 1.2.1.3), encoded by sld:T261_0279.
- Ethyne + H2O + ATP + H+ + Reducedferredoxin <=> Ethylene + ADP + Phosphate + Oxidizedferredoxin in the cytosol. Reduced Ferredoxin:Acetylene Oxidoreductase (Atp-Hydrolysing) (EC 1.18.6.1), encoded by cki:Calkr_1798.